A KEGG organism pathway
Organism: Anabaena sp. 90 (Prokaryotes > Bacteria > Cyanobacteriota > Anabaena)
Derived from the reference map by orthology, which does not show that the pathway is active here.
Only part of this genome's gene assignments is listed here.

[Reactions]
* Phosphatidate => CDP-diacylglycerol. CTP + Phosphatidate <=> Diphosphate + CDP-diacylglycerol (R01799, EC 2.7.7.41). Catalysed by phosphatidate cytidylyltransferase: cdsA (ANA_C13715).
* 1,2-Diacyl-sn-glycerol => Phosphatidate. ATP + 1,2-Diacyl-sn-glycerol <=> ADP + Phosphatidate (R02240, EC 2.7.1.107). Catalysed by diacylglycerol kinase (ATP): dgkA (ANA_C11143).
* sn-Glycero-3-phosphocholine => sn-Glycerol 3-phosphate + Choline. sn-Glycero-3-phosphocholine + H2O <=> Choline + sn-Glycerol 3-phosphate (R01030, EC 3.1.4.46). Catalysed by glycerophosphoryl diester phosphodiesterase: ANA_C11841, ANA_C12818.
* sn-Glycerol 3-phosphate <=> Glycerone phosphate. sn-Glycerol 3-phosphate + NAD+ <=> Glycerone phosphate + NADH + H+ (R00842, EC 1.1.1.94). Catalysed by glycerol-3-phosphate dehydrogenase (NAD(P)+): ANA_C12372.
* 1-Acyl-sn-glycerol 3-phosphate => Phosphatidate. Phosphatidate + CoA <=> 1-Acyl-sn-glycerol 3-phosphate + Acyl-CoA (R02241, EC 2.3.1.51). Catalysed by 1-acyl-sn-glycerol-3-phosphate acyltransferase: ANA_C10331.
* sn-Glycerol 3-phosphate <=> Glycerone phosphate. sn-Glycerol 3-phosphate + NADP+ <=> Glycerone phosphate + NADPH + H+ (R00844, EC 1.1.1.94). Catalysed by glycerol-3-phosphate dehydrogenase (NAD(P)+): ANA_C12372.
* sn-Glycerol 3-phosphate => 1-Acyl-sn-glycerol 3-phosphate. Acyl phosphate + sn-Glycerol 3-phosphate <=> 1-Acyl-sn-glycerol 3-phosphate + Orthophosphate (R12241, EC 2.3.1.275). Catalysed by acyl phosphate:glycerol-3-phosphate acyltransferase: ANA_C10916.
* sn-Glycero-3-phosphoethanolamine => Ethanolamine + sn-Glycerol 3-phosphate. sn-Glycero-3-phosphoethanolamine + H2O <=> Ethanolamine + sn-Glycerol 3-phosphate (R01470, EC 3.1.4.46). Catalysed by glycerophosphoryl diester phosphodiesterase: ANA_C11841, ANA_C12818.
* CDP-diacylglycerol => Phosphatidylglycerophosphate. CDP-diacylglycerol + sn-Glycerol 3-phosphate <=> CMP + Phosphatidylglycerophosphate (R01801, EC 2.7.8.5). Catalysed by CDP-diacylglycerol---glycerol-3-phosphate 3-phosphatidyltransferase: pgsA (ANA_C12926).

Name of this pathway: Glycerophospholipid metabolism - Anabaena sp. 90
KEGG pathway anb00564
Class: Metabolism > Lipid metabolism
